One subsystem of EMBL GEMs Clostridium tyrobutyricum KCTC 5387, a genome-scale metabolic model of Clostridium tyrobutyricum KCTC 5387: 3 reactions and 4 genes.
The model file names no subsystems; reactions are grouped by the subsystem or pathway that their identifiers have in BiGG, VMH, KEGG or MetaCyc, so a group may be only a fragment of its pathway.

1. Acyl-CoA dehydrogenase (butanoyl-CoA), EC 1.3.99.2
   Crotonoyl-CoA + H+ + NADH -> Butanoyl-CoA + NAD+  (cytosol)
   Genes: CTK_RS12805 or CTK_RS06745

2. Acyl-CoA dehydrogenase (hexanoyl-CoA), EC 1.3.1.44
   H+ + Trans-Hex-2-enoyl-CoA + NADH -> Hexanoyl-CoA (n-C6:0CoA) + NAD+  (cytosol)
   Genes: CTK_RS12805 or CTK_RS06745

3. Fatty acid  CoA ligase  tetradecanoate
   ATP + CoA + Tetradecanoate (n-C14:0) -> AMP + Diphosphate + Tetradecanoyl-CoA (n-C14:0CoA)  (cytosol)
   Genes: CTK_RS03615 or CTK_RS10725

Genes: CTK_RS12805, CTK_RS06745, CTK_RS03615, CTK_RS10725

Subsystem: Fatty Acid Degradation